MetaCyc:glycolysis IV in an organism or community that the file does not name
Subsystem of Model Exported from COBRA Toolbox (emilpaulitz/PCM), a genome-scale metabolic model of an organism or community that the file does not name. It holds 9 reactions and 16 genes.

1. 2-phospho-D-glycerate hydro-lyase (phosphoenolpyruvate-forming) (R00658), EC 4.2.1.11
   2-Phosphoglycerate <-> H2O, water + Phosphoenolpyruvate  (chloroplast)
   Genes: ATYo_0_1G66420

2. D-glyceraldehyde 3-phosphate:NADP+ oxidoreductase (R01058), EC 1.2.1.9, 1.2.1.90
   H2O, water + Nicotinamide adenine dinucleotide phosphate + Glyceraldehyde 3-phosphate -> Nicotinamide adenine dinucleotide phosphate - reduced + 2 H+, proton + 3-Phosphoglycerate  (chloroplast)
   Note: Imported from aragem model, gpr from Uniprot

3. ATP:D-fructose-6-phosphate 1-phosphotransferase (R00756), EC 2.7.1.11
   Adenosine 5-triphosphate + H+, proton + D-Fructose 6-phosphate -> Adenosine 5-diphosphate + Fructose 1,6-bisphosphate  (chloroplast)
   Genes: ATYo_0_2G21980 or ATYo_0_5G60240

4. ATP:3-phospho-D-glycerate 1-phosphotransferase (R01512), EC 2.7.2.3
   Adenosine 5-triphosphate + 3-Phosphoglycerate <-> Adenosine 5-diphosphate + 3-Phospho-D-glyceroyl phosphate  (chloroplast)
   Genes: ATYo_0_1G51650 or ATYo_0_3G21610

5. Pyr kinase (PyrK_h), EC 2.7.1.40
   Adenosine 5-diphosphate + Phosphoenolpyruvate + H+, proton -> Adenosine 5-triphosphate + Pyruvate  (chloroplast)
   Genes: (ATYo_0_1G39180 and ATYo_0_3G32130) or (ATYo_0_3G32130 and ATYo_0_5G51760)

6. D-glyceraldehyde-3-phosphate:NAD+ oxidoreductase (phosphorylating) (R01061), EC 1.2.1.12, 1.2.1.59
   Nicotinamide adenine dinucleotide + Orthophosphate + Glyceraldehyde 3-phosphate <-> Nicotinamide adenine dinucleotide - reduced + H+, proton + 3-Phospho-D-glyceroyl phosphate  (chloroplast)
   Genes: ATYo_0_1G25310 or ATYo_0_1G71650

7. D-fructose-1,6-bisphosphate D-glyceraldehyde-3-phosphate-lyase (glycerone-phosphate-forming) (R01068), EC 4.1.2.13
   Fructose 1,6-bisphosphate <-> 4 H+, proton + glycerone phosphate + Glyceraldehyde 3-phosphate  (chloroplast)
   Genes: ATYo_0_2G10100 or ATYo_0_2G21000 or ATYo_0_4G46330

8. D-glyceraldehyde-3-phosphate aldose-ketose-isomerase (R01015), EC 5.3.1.1
   Glyceraldehyde 3-phosphate <-> glycerone phosphate  (chloroplast)
   Genes: ATYo_0_2G20830

9. D-phosphoglycerate 2,3-phosphomutase (R01518), EC 5.4.2.11, 5.4.2.12
   2-Phosphoglycerate <-> 3-Phosphoglycerate  (chloroplast)
   Genes: ATYo_0_1G30790 or ATYo_0_1G70230